EcscoGEM (Sco-GEM): Aromatic Compounds Degradation, B Ketoadipate pathway
Organism: Streptomyces coelicolor A3(2)
4 reactions and 3 genes.
The model file names no subsystems; reactions are grouped by the subsystem or pathway that their identifiers have in BiGG, VMH, KEGG or MetaCyc, so a group may be only a fragment of its pathway.

- 4-coumarate + ATP + CoA -> AMP + 4-coumaroyl-CoA + Diphosphate in the cytoplasm. 4-coumarate coenzyme A ligase;4-coumarate:CoA ligase;4-coumaroyl-CoA synthetase;4-coumarate-CoA ligase;4-coumarate--CoA ligase (EC 6.2.1.12), encoded by SCO4383.
- trans-caffeate + ATP + CoA -> AMP + trans-caffeoyl-CoA + Diphosphate in the cytoplasm. trans-caffeate:CoA ligase;caffeate coenzyme A ligase;caffeate-CoA ligase;trans-caffeate coenzyme A ligase;caffeoyl-CoA synthetase;trans-caffeate--CoA ligase (EC 6.2.1.12), encoded by SCO4383.
- H2O + NAD+ + vanillin -> 2 H+ + NADH + Vanillate in the cytoplasm. vanillin dehydrogenase (EC 1.2.1.67), encoded by SCO6441.
- H+ + NADH + O2 + Vanillate -> 3,4-Dihydroxybenzoate + Formaldehyde + H2O + NAD+ in the cytoplasm. vanillate:oxygen oxidoreductase (demethylating) (EC 1.14.13.82), encoded by SCO6680.